34062.31 (emmamglass/Bacterial_Pathogens_GENRE_Database): Drug metabolism - other enzymes
Organism: Faucicola osloensis
8 reactions and 4 genes.
The model file names no subsystems; reactions are grouped by the subsystem or pathway that their identifiers have in BiGG, VMH, KEGG or MetaCyc, so a group may be only a fragment of its pathway.
Gene identifiers with a prefix, such as mos:AXE82_01600, appear to be sequence matches in KEGG and can belong to other species.

1. 6-Methylthiopurine 5'-Monophosphate Ribonucleotide:Diphosphate Phospho-D-Ribosyltransferase, EC 2.4.2.8
   6-Methylmercaptopurine + PRPP <-> 6-Methylthioinosine-5'-monophosphate + PPi + H+  (cytosol)
   Genes: mos:AXE82_01600

2. S-Adenosyl-L-Methionine:6-Thioinosine 5'-Monophosphate S-Methyltransferase, EC 2.1.1.67
   S-Adenosyl-L-methionine + 6-Thioinosine 5'-monophosphate <-> S-Adenosyl-homocysteine + H+ + 6-Methylthioinosine-5'-monophosphate  (cytosol)
   Genes: axy:AXYL_04870

3. S-Adenosyl-L-Methionine:6-Thioguanosine Monophosphate S-Methyltransferase, EC 2.1.1.67
   S-Adenosyl-L-methionine + 6-Thioguanosine monophosphate <-> 6-Methylthioguanosine monophosphate + S-Adenosyl-homocysteine + H+  (cytosol)
   Genes: axy:AXYL_04870

4. 6-Thioinosine 5'-Monophosphate:Diphosphate Phospho-D-Ribosyltransferase, EC 2.4.2.8
   Mercaptopurine + PRPP <-> 6-Thioinosine 5'-monophosphate + PPi + H+  (cytosol)
   Genes: mos:AXE82_01600

5. 6-thioinosine 5'-monophosphate:NAD+ oxidoreductase, EC 1.1.1.205
   H2O + NAD + 6-Thioinosine 5'-monophosphate <-> 6-Thioxanthine 5'-monophosphate + NADH + H+  (cytosol)
   Genes: mos:AXE82_00840

6. 6-Thioxanthine 5'-Monophosphate:L-Glutamine Amido-Ligase (Amp-Forming), EC 6.3.5.2
   6-Thioxanthine 5'-monophosphate + H2O + ATP + L-Glutamine <-> 6-Thioguanosine monophosphate + PPi + AMP + L-Glutamate + 3 H+  (cytosol)
   Genes: mos:AXE82_07125

7. 6-Thioguanosine Monophosphate:Diphosphate Phospho-D-Ribosyltransferase, EC 2.4.2.8
   Thioguanine + PRPP <-> 6-Thioguanosine monophosphate + PPi + H+  (cytosol)
   Genes: mos:AXE82_01600

8. S-Adenosyl-L-methionine:thiopurine S-methyltransferase, EC 2.1.1.67
   Thiopurine + S-Adenosyl-L-methionine -> Thiopurine S-methylether + S-Adenosyl-homocysteine + H+  (cytosol)
   Genes: axy:AXYL_04870

Genes: mos:AXE82_01600, axy:AXYL_04870, mos:AXE82_07125, mos:AXE82_00840